Model Exported from COBRA Toolbox (emilpaulitz/PCM): MetaCyc:L-glutamate degradation IV
Organism: an organism or community that the file does not name
3 reactions and 12 genes.

1. succinate-semialdehyde:NAD+ oxidoreductase (R00713), EC 1.2.1.16, 1.2.1.24
   H2O, water + NAD+ + Succinate semialdehyde -> NADH + H+, proton + Succinate  (chloroplast)
   Genes: Potri.016G102000 or Potri.010G174000 or Potri.008G081900
   Note: Evidence and GPR from Uniprot or BRENDA

2. 4-aminobutanoate:2-oxoglutarate aminotransferase (R01648), EC 2.6.1.19
   alpha-Ketoglutarate, 2-Oxoglutarate + H+, proton + 4-Aminobutanoate <-> Glutamate + Succinate semialdehyde  (chloroplast)
   Genes: Potri.016G018500 or Potri.006G020900
   Note: Evidence and GPR from Uniprot or BRENDA

3. L-glutamate 1-carboxy-lyase (4-aminobutanoate-forming) (R00261), EC 4.1.1.15
   Glutamate + H+, proton -> CO2, carbon dioxide + 4-Aminobutanoate  (chloroplast)
   Genes: Potri.T059300 or Potri.010G100500 or Potri.T059200 or Potri.008G141100 or Potri.004G075300 or Potri.004G075200 or Potri.012G039000
   Note: Evidence and GPR from Uniprot or BRENDA

Genes: Potri.016G102000, Potri.010G174000, Potri.008G081900, Potri.016G018500, Potri.006G020900, Potri.T059300, Potri.010G100500, Potri.T059200, Potri.008G141100, Potri.004G075300, Potri.004G075200, Potri.012G039000